A KEGG organism pathway
Organism: Flavobacterium psychrophilum 950106-1/1 (Prokaryotes > Bacteria > Bacteroidota > Flavobacterium)
Genes are placed on KEGG's reference pathway by orthology. The organism may not use every step.

## Reactions
* Pyruvate => (S)-2-Acetolactate. (S)-2-Acetolactate + CO2 <=> 2 Pyruvate (R00226, EC 2.2.1.6). Catalysed by acetolactate synthase I/II/III large subunit: IB65_02125; acetolactate synthase I/III small subunit: IB65_02120.
* Itaconate <=> Itaconyl-CoA. ATP + Itaconate + CoA <=> ADP + Orthophosphate + Itaconyl-CoA (R02404, EC 6.2.1.5). Catalysed by succinyl-CoA synthetase alpha subunit: IB65_04475; succinyl-CoA synthetase beta subunit: sucC (IB65_04160).

This pathway is C5-Branched dibasic acid metabolism - Flavobacterium psychrophilum 950106-1/1.
KEGG pathway fpq00660
Class: Metabolism > Carbohydrate metabolism
